One subsystem of AGORA2 Erysipelotrichaceae nov ERR1203923, a genome-scale metabolic model of Erysipelotrichaceae nov ERR1203923, version 2.01: 5 reactions and 4 genes.

1. Coproporphyrinogen Oxidase (O2 Required), EC 1.3.3.3
   Coproporphyrinogen III + 2 H+ + O2 => 2 CO2 + 2 H2O + Protoporphyrinogen IX  (cytosol)
   Genes: ERR1203923.contigs.RAST.CDS.3748

2. glutamate-1-semialdehyde aminotransferase, EC 5.4.3.8
   L-Glutamate 1-semialdehyde <=> 5-Amino-4-oxopentanoate  (cytosol)
   Genes: ERR1203923.contigs.RAST.CDS.3866

3. Porphobilinogen Synthase, EC 4.2.1.24
   2 5-Amino-4-oxopentanoate => 2 H2O + H+ + Porphobilinogen  (cytosol)
   Genes: ERR1203923.contigs.RAST.CDS.3867

4. Hydroxymethylbilane Synthase, EC 2.5.1.61, 4.3.1.8
   H2O + 4 Porphobilinogen => Hydroxymethylbilane + 4 Ammonium  (cytosol)
   Genes: ERR1203923.contigs.RAST.CDS.3869

5. Uroporphyrinogen-Iii Synthase, EC 4.2.1.75
   Hydroxymethylbilane => H2O + Uroporphyrinogen III  (cytosol)

Genes: ERR1203923.contigs.RAST.CDS.3748, ERR1203923.contigs.RAST.CDS.3866, ERR1203923.contigs.RAST.CDS.3869, ERR1203923.contigs.RAST.CDS.3867

Subsystem: Heme synthesis